Pathway: Microbial metabolism in diverse environments - Leptospirillum ferriphilum ML-04
KEGG pathway lfi01120
Organism: Leptospirillum ferriphilum ML-04 (Prokaryotes > Bacteria > Nitrospirota > Leptospirillum)
The steps and any description are KEGG's general ones. This genome's genes are matched to them by orthology.
Class: Pathway map

Pentose phosphate pathway (Pentose phosphate cycle) (module M00004, complete in this genome)
Step 1: beta-D-Glucose 6-phosphate <=> D-Glucono-1,5-lactone 6-phosphate. beta-D-Glucose 6-phosphate + NADP+ <=> D-Glucono-1,5-lactone 6-phosphate + NADPH + H+ (R02736, EC 1.1.1.363, 1.1.1.49). Catalysed by glucose-6-phosphate 1-dehydrogenase: LFML04_1630, LFML04_2120. Alternatively: beta-D-Glucose 6-phosphate + NAD+ <=> D-Glucono-1,5-lactone 6-phosphate + NADH + H+ (R10907, EC 1.1.1.363). Catalysed by glucose-6-phosphate 1-dehydrogenase: LFML04_1630, LFML04_2120.
Step 2: D-Glucono-1,5-lactone 6-phosphate <=> 6-Phospho-D-gluconate. D-Glucono-1,5-lactone 6-phosphate + H2O <=> 6-Phospho-D-gluconate (R02035, EC 3.1.1.31). Catalysed by 6-phosphogluconolactonase: pgl (LFML04_1633).
Step 3: 6-Phospho-D-gluconate <=> D-Ribulose 5-phosphate. 6-Phospho-D-gluconate + NADP+ <=> D-Ribulose 5-phosphate + CO2 + NADPH + H+ (R01528, EC 1.1.1.44). Catalysed by 6-phosphogluconate dehydrogenase: gnd (LFML04_2121). Alternatively: 6-Phospho-D-gluconate + NAD+ <=> D-Ribulose 5-phosphate + CO2 + NADH + H+ (R10221, EC 1.1.1.343). Catalysed by 6-phosphogluconate dehydrogenase: gnd.
Step 4: D-Ribulose 5-phosphate <=> D-Xylulose 5-phosphate (R01529, EC 5.1.3.1). Catalysed by ribulose-phosphate 3-epimerase: rpe (LFML04_2370).
Step 5: From the product of step 3: D-Ribulose 5-phosphate <=> D-Ribose 5-phosphate. D-Ribose 5-phosphate <=> D-Ribulose 5-phosphate (R01056, EC 5.3.1.6). Catalysed by ribose 5-phosphate isomerase B: LFML04_2335.
Step 6: D-Ribose 5-phosphate + D-Xylulose 5-phosphate <=> Sedoheptulose 7-phosphate + D-Glyceraldehyde 3-phosphate. Sedoheptulose 7-phosphate + D-Glyceraldehyde 3-phosphate <=> D-Ribose 5-phosphate + D-Xylulose 5-phosphate (R01641, EC 2.2.1.1). Catalysed by transketolase: LFML04_1632.
Step 7: Sedoheptulose 7-phosphate + D-Glyceraldehyde 3-phosphate <=> D-Erythrose 4-phosphate + D-Fructose 6-phosphate (R08575, EC 2.2.1.2). Catalysed by transaldolase / glucose-6-phosphate isomerase: LFML04_1631.
Step 8: D-Erythrose 4-phosphate + D-Xylulose 5-phosphate <=> D-Fructose 6-phosphate + D-Glyceraldehyde 3-phosphate. D-Fructose 6-phosphate + D-Glyceraldehyde 3-phosphate <=> D-Erythrose 4-phosphate + D-Xylulose 5-phosphate (R01067, EC 2.2.1.1). Catalysed by transketolase: LFML04_1632.
Step 9: D-Fructose 6-phosphate <=> alpha-D-Glucose 6-phosphate. alpha-D-Glucose 6-phosphate <=> D-Fructose 6-phosphate (R13199, EC 5.3.1.9). Catalysed by glucose-6-phosphate isomerase: pgi (LFML04_0994); transaldolase / glucose-6-phosphate isomerase: LFML04_1631.
Step 10: alpha-D-Glucose 6-phosphate <=> beta-D-Glucose 6-phosphate (R02739, EC 5.3.1.9). Catalysed by glucose-6-phosphate isomerase: pgi; transaldolase / glucose-6-phosphate isomerase: LFML04_1631.

Ectoine biosynthesis, aspartate => ectoine (module M00033, complete in this genome)
Step 1: L-Aspartate <=> 4-Phospho-L-aspartate. ATP + L-Aspartate <=> ADP + 4-Phospho-L-aspartate (R00480, EC 2.7.2.4). Catalysed by aspartate kinase: LFML04_1289.
Step 2: 4-Phospho-L-aspartate <=> L-Aspartate 4-semialdehyde. L-Aspartate 4-semialdehyde + Orthophosphate + NADP+ <=> 4-Phospho-L-aspartate + NADPH + H+ (R02291, EC 1.2.1.11). Catalysed by aspartate-semialdehyde dehydrogenase: asd (LFML04_2530).
Step 3: L-Aspartate 4-semialdehyde <=> L-2,4-Diaminobutanoate. L-Glutamate + L-Aspartate 4-semialdehyde <=> 2-Oxoglutarate + L-2,4-Diaminobutanoate (R06977, EC 2.6.1.76). Catalysed by diaminobutyrate-2-oxoglutarate transaminase: ectB (LFML04_0404).
Step 4: L-2,4-Diaminobutanoate <=> N(gamma)-Acetyldiaminobutyrate. L-2,4-Diaminobutanoate + Acetyl-CoA <=> N(gamma)-Acetyldiaminobutyrate + CoA (R06978, EC 2.3.1.178). Catalysed by L-2,4-diaminobutyric acid acetyltransferase: ectA (LFML04_0405).
Step 5: N(gamma)-Acetyldiaminobutyrate <=> Ectoine. N(gamma)-Acetyldiaminobutyrate <=> H2O + Ectoine (R06979, EC 4.2.1.108). Catalysed by L-ectoine synthase: ectC (LFML04_0403).

CAM (Crassulacean acid metabolism), dark (module M00168, complete in this genome)
Step 1: Phosphoenolpyruvate + CO2 <=> Oxaloacetate. Orthophosphate + Oxaloacetate <=> H2O + Phosphoenolpyruvate + CO2 (R00345, EC 4.1.1.31). Catalysed by phosphoenolpyruvate carboxylase: LFML04_2477.
Step 2: Oxaloacetate <=> (S)-Malate. (S)-Malate + NAD+ <=> Oxaloacetate + NADH + H+ (R00342, EC 1.1.1.37). Catalysed by malate dehydrogenase: mdh2 (LFML04_1134).

Reductive pentose phosphate cycle (Calvin cycle) (module M00165, partly present)
Step 1: CO2 + D-Ribulose 1,5-bisphosphate <=> 3-Phospho-D-glycerate. D-Ribulose 1,5-bisphosphate + CO2 + H2O <=> 2 3-Phospho-D-glycerate (R00024, EC 4.1.1.39). Catalysed by ribulose-bisphosphate carboxylase large chain: LFML04_2516.
Step 2: 3-Phospho-D-glycerate <=> 3-Phospho-D-glyceroyl phosphate. ATP + 3-Phospho-D-glycerate <=> ADP + 3-Phospho-D-glyceroyl phosphate (R01512, EC 2.7.2.3). Catalysed by phosphoglycerate kinase: pgk (LFML04_0071).
Step 3: 3-Phospho-D-glyceroyl phosphate <=> D-Glyceraldehyde 3-phosphate. D-Glyceraldehyde 3-phosphate + Orthophosphate + NAD+ <=> 3-Phospho-D-glyceroyl phosphate + NADH + H+ (R01061, EC 1.2.1.12). Catalysed by glyceraldehyde 3-phosphate dehydrogenase (phosphorylating): gap (LFML04_0069).
Step 4: D-Glyceraldehyde 3-phosphate <=> Glycerone phosphate (R01015, EC 5.3.1.1). Catalysed by triosephosphate isomerase (TIM): LFML04_0072.
Step 5: D-Glyceraldehyde 3-phosphate + Glycerone phosphate <=> D-Fructose 1,6-bisphosphate. D-Fructose 1,6-bisphosphate <=> Glycerone phosphate + D-Glyceraldehyde 3-phosphate (R01068, EC 4.1.2.13). Catalysed by fructose-bisphosphate aldolase, class II: LFML04_2390; fructose-bisphosphate aldolase / 6-deoxy-5-ketofructose 1-phosphate synthase: LFML04_1323.
Step 6: D-Fructose 1,6-bisphosphate <=> D-Fructose 6-phosphate. D-Fructose 1,6-bisphosphate + H2O <=> D-Fructose 6-phosphate + Orthophosphate (R00762, EC 3.1.3.11). Catalysed by fructose-1,6-bisphosphatase I: fbp (LFML04_2245).
Step 7: D-Fructose 6-phosphate + D-Glyceraldehyde 3-phosphate <=> D-Erythrose 4-phosphate + D-Xylulose 5-phosphate. Reaction R01067 (LFML04_1632), as in step 8 of module M00004.
Step 8: D-Erythrose 4-phosphate + Glycerone phosphate <=> Sedoheptulose 1,7-bisphosphate. Sedoheptulose 1,7-bisphosphate <=> Glycerone phosphate + D-Erythrose 4-phosphate (R01829, EC 4.1.2.13). Catalysed by fructose-bisphosphate aldolase, class II: LFML04_2390.
Step 9: From the product of step 7: D-Erythrose 4-phosphate + D-Fructose 6-phosphate <=> Sedoheptulose 7-phosphate + D-Glyceraldehyde 3-phosphate. Reaction R08575 (LFML04_1631), as in step 7 of module M00004.
Step 10: From the product of step 8: Sedoheptulose 1,7-bisphosphate <=> Sedoheptulose 7-phosphate. Reaction R01845. No gene is listed for this step.
Step 11: Sedoheptulose 7-phosphate + D-Glyceraldehyde 3-phosphate <=> D-Ribose 5-phosphate + D-Xylulose 5-phosphate. Reaction R01641 (LFML04_1632), as in step 6 of module M00004.
Step 12: D-Ribose 5-phosphate <=> D-Ribulose 5-phosphate. Reaction R01056 (LFML04_2335), as in step 5 of module M00004.
Step 13: From the product of step 11: D-Xylulose 5-phosphate <=> D-Ribulose 5-phosphate. Reaction R01529 (rpe), as in step 4 of module M00004.
Step 14: D-Ribulose 5-phosphate <=> D-Ribulose 1,5-bisphosphate. Reaction R01523. No gene is listed for this step.

Formaldehyde assimilation, serine pathway (module M00346, partly present)
Step 1: Glycine <=> L-Serine. 5,10-Methylenetetrahydrofolate + Glycine + H2O <=> Tetrahydrofolate + L-Serine (R00945, EC 2.1.2.1). Catalysed by glycine hydroxymethyltransferase: glyA (LFML04_2336).
Step 2: L-Serine <=> Hydroxypyruvate. Reaction R00588. No gene is listed for this step.
Step 3: Hydroxypyruvate <=> D-Glycerate. Reaction R01388. No gene is listed for this step.
Step 4: D-Glycerate <=> 2-Phospho-D-glycerate. D-Glycerate + ATP <=> 2-Phospho-D-glycerate + ADP (R08572, EC 2.7.1.165). Catalysed by glycerate 2-kinase: LFML04_1924.
Step 5: 2-Phospho-D-glycerate <=> Phosphoenolpyruvate. 2-Phospho-D-glycerate <=> Phosphoenolpyruvate + H2O (R00658, EC 4.2.1.11). Catalysed by enolase 1/2/3: eno (LFML04_2061).
Step 6: Phosphoenolpyruvate <=> Oxaloacetate. Reaction R00345 (LFML04_2477), as in step 1 of module M00168.
Step 7: Oxaloacetate <=> (S)-Malate. Reaction R00342 (mdh2), as in step 2 of module M00168.
Step 8: (S)-Malate <=> L-Malyl-CoA. Reaction R01256. No gene is listed for this step.
Step 9: L-Malyl-CoA <=> Glyoxylate. Reaction R00473. No gene is listed for this step.
Step 10: Glyoxylate <=> Glycine. Reaction R00588. No gene is listed for this step.

Dissimilatory sulfate reduction, sulfate => H2S (module M00596, partly present)
Step 1: Sulfate <=> Adenylyl sulfate. ATP + Sulfate <=> Diphosphate + Adenylyl sulfate (R00529, EC 2.7.7.4). Catalysed by sulfate adenylyltransferase: sat (LFML04_0491).
Step 2: Adenylyl sulfate <=> Sulfite. AMP + Sulfite + FAD <=> Adenylyl sulfate + FADH2 (R08553, EC 1.8.99.2). Catalysed by adenylylsulfate reductase, subunit A: LFML04_0489; adenylylsulfate reductase, subunit B: LFML04_0490.
Step 3: Sulfite <=> Protein-trisulfide. Reaction R00861. No gene is listed for this step.
Step 4: Protein-trisulfide <=> Hydrogen sulfide. Reaction R13227. No gene is listed for this step.

Further reactions
- Acetyl-CoA <=> Malonyl-CoA. ATP + Acetyl-CoA + HCO3- <=> ADP + Orthophosphate + Malonyl-CoA (R00742, EC 6.4.1.2). Catalysed by acetyl-CoA carboxylase, biotin carboxylase subunit: LFML04_1523; acetyl-CoA carboxylase carboxyl transferase subunit alpha: accA (LFML04_1358); acetyl-CoA carboxylase carboxyl transferase subunit beta: accD (LFML04_1940); acetyl-CoA carboxylase biotin carboxyl carrier protein: accB (LFML04_1522).
- Fumarate <=> (S)-Malate. (S)-Malate <=> Fumarate + H2O (R01082, EC 4.2.1.2). Catalysed by fumarate hydratase, class II: fumC (LFML04_1484).
- Acetyl-CoA <=> Pyruvate. 2 Reduced ferredoxin + Acetyl-CoA + CO2 + 2 H+ <=> 2 Oxidized ferredoxin + Pyruvate + CoA (R01196, EC 1.2.7.1). Catalysed by pyruvate ferredoxin oxidoreductase alpha subunit: LFML04_2418, forA2 (LFML04_2424); pyruvate ferredoxin oxidoreductase beta subunit: LFML04_2417, forB2 (LFML04_2423); pyruvate ferredoxin oxidoreductase gamma subunit: forG1 (LFML04_2416), forG2 (LFML04_2422).
- Pyruvate <=> Phosphoenolpyruvate. ATP + Pyruvate + H2O <=> AMP + Phosphoenolpyruvate + Orthophosphate (R00199, EC 2.7.9.2). Catalysed by pyruvate, water dikinase: ppsA (LFML04_2110).
- Succinate <=> Succinyl-CoA. ATP + Succinate + CoA <=> ADP + Orthophosphate + Succinyl-CoA (R00405, EC 6.2.1.5). Catalysed by succinyl-CoA synthetase alpha subunit: sucD1 (LFML04_0819), LFML04_0826; succinyl-CoA synthetase beta subunit: sucC (LFML04_0825).
- Isocitrate <=> cis-Aconitate. Isocitrate <=> cis-Aconitate + H2O (R01900, EC 4.2.1.3). Catalysed by aconitate hydratase: LFML04_0820.
- cis-Aconitate <=> Citrate. Citrate <=> cis-Aconitate + H2O (R01325, EC 4.2.1.3). Catalysed by aconitate hydratase: LFML04_0820.
- 2-Oxoglutarate <=> L-Glutamate. L-Glutamate + NADP+ + H2O <=> 2-Oxoglutarate + Ammonia + NADPH + H+ (R00248, EC 1.4.1.13). Catalysed by glutamate synthase (NADPH) large chain: LFML04_1478.
- (S)-2-Hydroxyglutarate <=> 2-Oxoglutarate. (S)-2-Hydroxyglutarate + Quinone <=> 2-Oxoglutarate + Hydroquinone (R12217, EC 1.1.5.13). Catalysed by (S)-2-hydroxyglutarate dehydrogenase: LFML04_1844.
- 5-Methyl-5,6,7,8-tetrahydromethanopterin + Coenzyme M => 2-(Methylthio)ethanesulfonate. 5-Methyl-5,6,7,8-tetrahydromethanopterin + Coenzyme M + 2 Sodium cation(side 1) <=> 5,6,7,8-Tetrahydromethanopterin + 2-(Methylthio)ethanesulfonate + 2 Sodium cation(side 2) (R04347, EC 7.2.1.4). Catalysed by tetrahydromethanopterin S-methyltransferase subunit A: LFML04_0654.
- Acetate <=> Acetyl phosphate. ATP + Acetate <=> ADP + Acetyl phosphate (R00315, EC 2.7.2.1). Catalysed by acetate kinase: ackA (LFML04_1310).
- Acetate <=> Acetyl-CoA. ATP + Acetate + CoA <=> AMP + Diphosphate + Acetyl-CoA (R00235, EC 6.2.1.1). Catalysed by acetyl-CoA synthetase: acsA_2 (LFML04_0102).
- Formate + Tetrahydrofolate <=> 10-Formyltetrahydrofolate. Tetrahydrofolate + Formate + ATP <=> ADP + Orthophosphate + 10-Formyltetrahydrofolate (R00943, EC 6.3.4.3). Catalysed by formate--tetrahydrofolate ligase: LFML04_2144.
- 10-Formyltetrahydrofolate <=> 5,10-Methenyltetrahydrofolate. 5,10-Methenyltetrahydrofolate + H2O <=> 10-Formyltetrahydrofolate + H+ (R01655, EC 3.5.4.9). Catalysed by methylenetetrahydrofolate dehydrogenase (NADP+) / methenyltetrahydrofolate cyclohydrolase: LFML04_1469.
- 5,10-Methenyltetrahydrofolate <=> 5,10-Methylenetetrahydrofolate. 5,10-Methylenetetrahydrofolate + NADP+ <=> 5,10-Methenyltetrahydrofolate + NADPH (R01220, EC 1.5.1.5). Catalysed by methylenetetrahydrofolate dehydrogenase (NADP+) / methenyltetrahydrofolate cyclohydrolase: LFML04_1469.
- 5,10-Methylenetetrahydrofolate <=> 5-Methyltetrahydrofolate. 5-Methyltetrahydrofolate + NAD+ <=> 5,10-Methylenetetrahydrofolate + NADH + H+ (R07168, EC 1.5.1.54). Catalysed by methylenetetrahydrofolate reductase (NADH): LFML04_1470.
- (2R)-3-Sulfolactate <=> 3-Sulfopyruvate. (2R)-3-Sulfolactate + NAD+ <=> 3-Sulfopyruvate + NADH + H+ (R07136, EC 1.1.1.37). Catalysed by malate dehydrogenase: mdh2.
- Sulfite <=> Hydrogen sulfide. Hydrogen sulfide + 6 Oxidized ferredoxin + 3 H2O <=> Sulfite + 6 Reduced ferredoxin + 6 H+ (R00859, EC 1.8.7.1). Catalysed by sulfite reductase (ferredoxin): LFML04_1409.
- Thiosulfate <=> Tetrathionate. 2 Thiosulfate + 2 Ferricytochrome c <=> Tetrathionate + 2 Ferrocytochrome c (R00029, EC 1.8.2.2). Catalysed by thiosulfate dehydrogenase: LFML04_0974, LFML04_0975, LFML04_0989.
- Pyruvate <=> Acetyl-CoA. Pyruvate + CoA + NAD+ <=> Acetyl-CoA + CO2 + NADH + H+ (R00209, EC 1.2.1.104). Catalysed by dihydrolipoyl dehydrogenase: LFML04_0159, LFML04_1324.
- L-Glutamate <=> L-Glutamine. 2 L-Glutamate + NADP+ <=> L-Glutamine + 2-Oxoglutarate + NADPH + H+ (R00114, EC 1.4.1.13). Catalysed by glutamate synthase (NADPH) large chain: LFML04_1478.
- 2-Oxoglutarate <=> Succinyl-CoA. 2-Oxoglutarate + CoA + NAD+ <=> Succinyl-CoA + CO2 + NADH + H+ (R08549, EC 1.2.1.105). Catalysed by dihydrolipoyl dehydrogenase: LFML04_0159, LFML04_1324.
- L-Glutamate <=> 4-Aminobutanoate. L-Glutamate <=> 4-Aminobutanoate + CO2 (R00261, EC 4.1.1.15). Catalysed by glutamate decarboxylase: LFML04_0731.
- L-Glutamate <=> L-Glutamyl-tRNA(Glu). tRNA(Glu) + L-Glutamate + ATP <=> L-Glutamyl-tRNA(Glu) + Diphosphate + AMP (R05578, EC 6.1.1.17). Catalysed by glutamyl-tRNA synthetase: gltX (LFML04_2410).
- L-Glutamyl-tRNA(Glu) <=> (S)-4-Amino-5-oxopentanoate. L-Glutamyl-tRNA(Glu) + NADPH + H+ <=> (S)-4-Amino-5-oxopentanoate + tRNA(Glu) + NADP+ (R04109, EC 1.2.1.70). Catalysed by glutamyl-tRNA reductase: hemA (LFML04_1982).
- (S)-4-Amino-5-oxopentanoate <=> 5-Aminolevulinate. 5-Aminolevulinate <=> (S)-4-Amino-5-oxopentanoate (R02272, EC 5.4.3.8). Catalysed by glutamate-1-semialdehyde 2,1-aminomutase: LFML04_2427.
- 5-Aminolevulinate <=> Porphobilinogen. 2 5-Aminolevulinate <=> Porphobilinogen + 2 H2O (R00036, EC 4.2.1.24). Catalysed by porphobilinogen synthase: LFML04_1986.
- Porphobilinogen <=> Hydroxymethylbilane. 4 Porphobilinogen + H2O <=> Hydroxymethylbilane + 4 Ammonia (R00084, EC 2.5.1.61). Catalysed by hydroxymethylbilane synthase: hemC (LFML04_1983).
- Hydroxymethylbilane <=> Uroporphyrinogen III. Hydroxymethylbilane <=> Uroporphyrinogen III + H2O (R03165, EC 4.2.1.75). Catalysed by uroporphyrinogen III methyltransferase / synthase: LFML04_1985.
- Uroporphyrinogen III <=> Precorrin 2. 2 S-Adenosyl-L-methionine + Uroporphyrinogen III <=> 2 S-Adenosyl-L-homocysteine + Precorrin 2 (R03194, EC 2.1.1.107). Catalysed by uroporphyrinogen III methyltransferase / synthase: LFML04_1985.
- Isocitrate <=> 2-Oxoglutarate. Isocitrate + NAD+ <=> 2-Oxoglutarate + CO2 + NADH + H+ (R00709, EC 1.1.1.41). Catalysed by isocitrate dehydrogenase (NAD+): LFML04_1212.
- 3-Phospho-D-glycerate <=> 3-Phosphonooxypyruvate. 3-Phospho-D-glycerate + NAD+ <=> 3-Phosphonooxypyruvate + NADH + H+ (R01513, EC 1.1.1.95). Catalysed by D-3-phosphoglycerate dehydrogenase / 2-oxoglutarate reductase: serA (LFML04_1373).
- D-Fructose 6-phosphate <=> D-Erythrose 4-phosphate. D-Fructose 6-phosphate + Orthophosphate <=> Acetyl phosphate + D-Erythrose 4-phosphate + H2O (R00761, EC 4.1.2.22). Catalysed by xylulose-5-phosphate/fructose-6-phosphate phosphoketolase: LFML04_1321.
- D-Ribose 5-phosphate <=> 5-Phospho-alpha-D-ribose 1-diphosphate. ATP + D-Ribose 5-phosphate <=> AMP + 5-Phospho-alpha-D-ribose 1-diphosphate (R01049, EC 2.7.6.1). Catalysed by ribose-phosphate pyrophosphokinase: LFML04_1618.
- L-Serine <=> O-Acetyl-L-serine. L-Serine + Acetyl-CoA <=> O-Acetyl-L-serine + CoA (R00586, EC 2.3.1.30). Catalysed by serine O-acetyltransferase: LFML04_1256.
- Hydrogen sulfide + O-Acetyl-L-serine <=> Acetate + L-Cysteine. O-Acetyl-L-serine + Hydrogen sulfide <=> L-Cysteine + Acetate (R00897, EC 2.5.1.47). Catalysed by cysteine synthase: LFML04_0887.
- L-Serine <=> 5,10-Methylenetetrahydromethanopterin. L-Serine + 5,6,7,8-Tetrahydromethanopterin <=> 5,10-Methylenetetrahydromethanopterin + Glycine + H2O (R09099, EC 2.1.2.1). Catalysed by glycine hydroxymethyltransferase: glyA.
- 2-Phospho-D-glycerate <=> 3-Phospho-D-glycerate (R01518, EC 5.4.2.11, 5.4.2.12). Catalysed by 2,3-bisphosphoglycerate-dependent phosphoglycerate mutase: LFML04_2200; 2,3-bisphosphoglycerate-independent phosphoglycerate mutase: LFML04_1288.
- alpha-D-Glucose 6-phosphate <=> beta-D-Fructose 6-phosphate (R02740, EC 5.3.1.9). Catalysed by glucose-6-phosphate isomerase: pgi; transaldolase / glucose-6-phosphate isomerase: LFML04_1631.
- Formate <=> CO2. Formate + NAD+ <=> H+ + CO2 + NADH (R00519, EC 1.17.1.9). Catalysed by formate dehydrogenase major subunit: sfrA (LFML04_0936).
- Links Coenzyme M + 5-Methyl-H4SPT and 2-(Methylthio)ethanesulfonate + Tetrahydrosarcinapterin. 5-Methyl-H4SPT + Coenzyme M + 2 Sodium cation(side 1) <=> Tetrahydrosarcinapterin + 2-(Methylthio)ethanesulfonate + 2 Sodium cation(side 2) (R12291, EC 7.2.1.4). Catalysed by tetrahydromethanopterin S-methyltransferase subunit A: LFML04_0654.
- L-Aspartate 4-semialdehyde <=> (2S,4S)-4-Hydroxy-2,3,4,5-tetrahydrodipicolinate. L-Aspartate 4-semialdehyde + Pyruvate <=> (2S,4S)-4-Hydroxy-2,3,4,5-tetrahydrodipicolinate + H2O (R10147, EC 4.3.3.7). Catalysed by 4-hydroxy-tetrahydrodipicolinate synthase: LFML04_2315.
- Ectoine <=> 5-Hydroxyectoine. Ectoine + 2-Oxoglutarate + Oxygen <=> 5-Hydroxyectoine + Succinate + CO2 (R08050, EC 1.14.11.55). Catalysed by ectoine hydroxylase: LFML04_0402.
- Ammonia <=> L-Glutamine. ATP + L-Glutamate + Ammonia <=> ADP + Orthophosphate + L-Glutamine (R00253, EC 6.3.1.2). Catalysed by glutamine synthetase: glnA (LFML04_1897).
- Hydrogen sulfide <=> Polysulfide. n Hydrogen sulfide + n Quinone <=> Polysulfide + n Hydroquinone (R10152, EC 1.8.5.4). Catalysed by sulfide:quinone oxidoreductase: sqr (LFML04_0046), LFML04_0541, LFML04_1603.
- D-Glucose 1-phosphate <=> UDP-glucose. UTP + D-Glucose 1-phosphate <=> Diphosphate + UDP-glucose (R00289, EC 2.7.7.9). Catalysed by UTP--glucose-1-phosphate uridylyltransferase: galU1 (LFML04_0141), galU2 (LFML04_0776).
- UDP-glucose <=> UDP-glucuronate. UDP-glucose + H2O + 2 NAD+ <=> UDP-glucuronate + 2 NADH + 2 H+ (R00286, EC 1.1.1.22). Catalysed by UDPglucose 6-dehydrogenase: ugd (LFML04_1455).
- Ethanol <=> Acetaldehyde. Ethanol + NADP+ <=> Acetaldehyde + NADPH + H+ (R00746, EC 1.1.1.2). Catalysed by alcohol dehydrogenase (NADP+): LFML04_0746.
- Ethanol <=> Acetaldehyde. Ethanol + NAD+ <=> Acetaldehyde + NADH + H+ (R00754, EC 1.1.1.1). Catalysed by alcohol dehydrogenase, propanol-preferring: LFML04_0384.
- D-Fructose 1-phosphate <=> Glycerone phosphate. D-Fructose 1-phosphate <=> Glycerone phosphate + D-Glyceraldehyde (R02568, EC 4.1.2.13). Catalysed by fructose-bisphosphate aldolase, class II: LFML04_2390; fructose-bisphosphate aldolase / 6-deoxy-5-ketofructose 1-phosphate synthase: LFML04_1323.
- beta-D-Glucose <=> beta-D-Glucose 6-phosphate. ATP + beta-D-Glucose <=> ADP + beta-D-Glucose 6-phosphate (R01600, EC 2.7.1.2). Catalysed by glucokinase: glk (LFML04_1634).
- alpha-D-Glucose <=> alpha-D-Glucose 6-phosphate. ATP + alpha-D-Glucose <=> ADP + alpha-D-Glucose 6-phosphate (R01786, EC 2.7.1.2). Catalysed by glucokinase: glk.
- D-Glucose 1-phosphate <=> alpha-D-Glucose 6-phosphate (R00959, EC 5.4.2.2). Catalysed by phosphoglucomutase: LFML04_1327; phosphomannomutase / phosphoglucomutase: LFML04_1021.
- Benzoyl phosphate <=> Benzoate. Benzoyl phosphate + H2O <=> Benzoate + Orthophosphate (R01421, EC 3.6.1.7). Catalysed by acylphosphatase: LFML04_1482.
- L-Homoserine <=> O-Phospho-L-homoserine. ATP + L-Homoserine <=> ADP + O-Phospho-L-homoserine (R01771, EC 2.7.1.39). Catalysed by homoserine kinase: thrB (LFML04_1969).
- O-Phospho-L-homoserine <=> L-Threonine. O-Phospho-L-homoserine + H2O <=> L-Threonine + Orthophosphate (R01466, EC 4.2.3.1). Catalysed by threonine synthase: thrC_1 (LFML04_0889), thrC2 (LFML04_1287).
- L-Homoserine <=> L-Aspartate 4-semialdehyde. L-Homoserine + NAD+ <=> L-Aspartate 4-semialdehyde + NADH + H+ (R01773, EC 1.1.1.3). Catalysed by homoserine dehydrogenase: LFML04_1286.
- L-Homoserine <=> L-Aspartate 4-semialdehyde. L-Homoserine + NADP+ <=> L-Aspartate 4-semialdehyde + NADPH + H+ (R01775, EC 1.1.1.3). Catalysed by homoserine dehydrogenase: LFML04_1286.
- LL-2,6-Diaminoheptanedioate <=> meso-2,6-Diaminoheptanedioate (R02735, EC 5.1.1.7). Catalysed by diaminopimelate epimerase: LFML04_0196.
- meso-2,6-Diaminoheptanedioate <=> L-Lysine. meso-2,6-Diaminoheptanedioate <=> L-Lysine + CO2 (R00451, EC 4.1.1.20). Catalysed by diaminopimelate decarboxylase: LFML04_2317.
- 2-Carboxy-2,5-dihydro-5-oxofuran-2-acetate <=> 2-Oxo-2,3-dihydrofuran-5-acetate. 2-Carboxy-2,5-dihydro-5-oxofuran-2-acetate <=> 2-Oxo-2,3-dihydrofuran-5-acetate + CO2 (R03470, EC 4.1.1.44). Catalysed by 4-carboxymuconolactone decarboxylase: LFML04_1828.
- D-Allose 6-phosphate <=> D-Allulose 6-phosphate (R09030, EC 5.3.1.6). Catalysed by ribose 5-phosphate isomerase B: LFML04_2335.
- 2,3,4,5-Tetrahydrodipicolinate <=> (2S,4S)-4-Hydroxy-2,3,4,5-tetrahydrodipicolinate. 2,3,4,5-Tetrahydrodipicolinate + NAD+ + H2O <=> (2S,4S)-4-Hydroxy-2,3,4,5-tetrahydrodipicolinate + NADH + H+ (R04198, EC 1.17.1.8). Catalysed by 4-hydroxy-tetrahydrodipicolinate reductase: LFML04_2314.
- 2,3,4,5-Tetrahydrodipicolinate <=> (2S,4S)-4-Hydroxy-2,3,4,5-tetrahydrodipicolinate. 2,3,4,5-Tetrahydrodipicolinate + NADP+ + H2O <=> (2S,4S)-4-Hydroxy-2,3,4,5-tetrahydrodipicolinate + NADPH + H+ (R04199, EC 1.17.1.8). Catalysed by 4-hydroxy-tetrahydrodipicolinate reductase: LFML04_2314.
- Protoanemonin <=> cis-Acetylacrylate. Protoanemonin + H2O <=> cis-Acetylacrylate (R05510, EC 3.1.1.45). Catalysed by carboxymethylenebutenolidase: LFML04_0096.
- N-Succinyl-LL-2,6-diaminoheptanedioate <=> N-Succinyl-2-L-amino-6-oxoheptanedioate. N-Succinyl-LL-2,6-diaminoheptanedioate + 2-Oxoglutarate <=> N-Succinyl-2-L-amino-6-oxoheptanedioate + L-Glutamate (R04475, EC 2.6.1.17). Catalysed by acetylornithine/N-succinyldiaminopimelate aminotransferase: LFML04_2321.
- cis-4-Carboxymethylenebut-2-en-4-olide <=> 2-Maleylacetate. cis-4-Carboxymethylenebut-2-en-4-olide + H2O <=> 2-Maleylacetate (R03893, EC 3.1.1.45). Catalysed by carboxymethylenebutenolidase: LFML04_0096.
- trans-3-Chloro-2-propene-1-ol <=> trans-3-Chloroallyl aldehyde. trans-3-Chloro-2-propene-1-ol + NAD+ <=> trans-3-Chloroallyl aldehyde + NADH + H+ (R05233, EC 1.1.1.1). Catalysed by alcohol dehydrogenase, propanol-preferring: LFML04_0384.
- cis-3-Chloro-2-propene-1-ol <=> cis-3-Chloroallyl aldehyde. cis-3-Chloro-2-propene-1-ol + NAD+ <=> cis-3-Chloroallyl aldehyde + NADH + H+ (R05234, EC 1.1.1.1). Catalysed by alcohol dehydrogenase, propanol-preferring: LFML04_0384.
- cis-2-Chloro-4-carboxymethylenebut-2-en-1,4-olide <=> 2-Chloromaleylacetate. cis-2-Chloro-4-carboxymethylenebut-2-en-1,4-olide + H2O <=> 2-Chloromaleylacetate (R05511, EC 3.1.1.45). Catalysed by carboxymethylenebutenolidase: LFML04_0096.
- trans-4-Carboxymethylenebut-2-en-4-olide <=> 2-Maleylacetate. trans-4-Carboxymethylenebut-2-en-4-olide + H2O <=> 2-Maleylacetate (R06838, EC 3.1.1.45). Catalysed by carboxymethylenebutenolidase: LFML04_0096.
- 2,5-Dichloro-carboxymethylenebut-2-en-4-olide <=> 2,5-Dichloro-4-oxohex-2-enedioate. 2,5-Dichloro-carboxymethylenebut-2-en-4-olide + H2O <=> 2,5-Dichloro-4-oxohex-2-enedioate (R06835, EC 3.1.1.45). Catalysed by carboxymethylenebutenolidase: LFML04_0096.
- 1-Hydroxymethylnaphthalene <=> 1-Naphthaldehyde. 1-Hydroxymethylnaphthalene + NAD+ <=> 1-Naphthaldehyde + NADH + H+ (R06917, EC 1.1.1.1). Catalysed by alcohol dehydrogenase, propanol-preferring: LFML04_0384.
- (2-Naphthyl)methanol <=> 2-Naphthaldehyde. (2-Naphthyl)methanol + NAD+ <=> 2-Naphthaldehyde + NADH + H+ (R06927, EC 1.1.1.1). Catalysed by alcohol dehydrogenase, propanol-preferring: LFML04_0384.
- Trinitrotoluene <=> 4-Hydroxylamino-2,6-dinitrotoluene. Trinitrotoluene + 2 NADPH + 2 H+ <=> 4-Hydroxylamino-2,6-dinitrotoluene + 2 NADP+ + H2O (R08014, EC 1.-.-.-). Catalysed by N-ethylmaleimide reductase: LFML04_2045.
- 2,4-Diamino-6-nitrotoluene <=> 2,4-Diamino-6-hydroxylaminotoluene (R08034, EC 1.2.7.1). Catalysed by pyruvate ferredoxin oxidoreductase alpha subunit: LFML04_2418, forA2; pyruvate ferredoxin oxidoreductase beta subunit: LFML04_2417, forB2; pyruvate ferredoxin oxidoreductase gamma subunit: forG1, forG2.
- Trinitrotoluene <=> 4-Hydroxylamino-2,6-dinitrotoluene. Trinitrotoluene + 2 NADH + 2 H+ <=> 4-Hydroxylamino-2,6-dinitrotoluene + 2 NAD+ + H2O (R08017, EC 1.-.-.-). Catalysed by N-ethylmaleimide reductase: LFML04_2045.
- Trinitrotoluene <=> 2-Hydroxylamino-4,6-dinitrotoluene. Trinitrotoluene + 2 NADH + 2 H+ <=> 2-Hydroxylamino-4,6-dinitrotoluene + 2 NAD+ + H2O (R08042, EC 1.-.-.-). Catalysed by N-ethylmaleimide reductase: LFML04_2045.
- 5-Fluoromuconolactone <=> 2-Maleylacetate. 5-Fluoromuconolactone + H2O <=> 2-Maleylacetate + Hydrofluoric acid (R08120, EC 3.1.1.45). Catalysed by carboxymethylenebutenolidase: LFML04_0096.
- 4-Fluoromuconolactone <=> 2-Maleylacetate. 4-Fluoromuconolactone + H2O <=> 2-Maleylacetate + Hydrofluoric acid (R08121, EC 3.1.1.45). Catalysed by carboxymethylenebutenolidase: LFML04_0096.
- 2,3,5-Trichlorodienelactone <=> 2,3,5-Trichloromaleylacetate. 2,3,5-Trichlorodienelactone + H2O <=> 2,3,5-Trichloromaleylacetate (R09136, EC 3.1.1.45). Catalysed by carboxymethylenebutenolidase: LFML04_0096.
- 3-Chloro-2-methyldienelactone <=> 3-Chloro-2-methylmaleylacetate. 3-Chloro-2-methyldienelactone + H2O <=> 3-Chloro-2-methylmaleylacetate (R09220, EC 3.1.1.45). Catalysed by carboxymethylenebutenolidase: LFML04_0096.
- 2-Chloro-5-methyl-cis-dienelactone <=> 2-Chloro-5-methylmaleylacetate. 2-Chloro-5-methyl-cis-dienelactone + H2O <=> 2-Chloro-5-methylmaleylacetate (R09222, EC 3.1.1.45). Catalysed by carboxymethylenebutenolidase: LFML04_0096.

Other genes on the map
- LFML04_0478: ferredoxin, 2Fe-2S type, ISC system [K04755]
- LFML04_2482: ferredoxin [K04755]

Modules complete in this genome
- Ectoine biosynthesis, aspartate => ectoine (M00033)
- Pentose phosphate pathway (Pentose phosphate cycle) (M00004)
- Pentose phosphate pathway, oxidative phase, glucose-6P => ribulose-5P (M00006)
- Pentose phosphate pathway, non-oxidative phase, fructose-6P => ribose-5P (M00007)
- CAM (Crassulacean acid metabolism), dark (M00168)
- Sulfur oxidation, tetrathionate intermediate (S4I) pathway, thiosulfate => sulfur + sulfate + thiosulfate (M00984)

Related pathways
- Glycolysis / Gluconeogenesis; Citrate cycle (TCA cycle); Pentose phosphate pathway; Fructose and mannose metabolism; Ascorbate and aldarate metabolism; Purine metabolism; Glycine, serine and threonine metabolism; Lysine biosynthesis; Lysine degradation; Tyrosine metabolism; Phenylalanine metabolism; Chlorocyclohexane and chlorobenzene degradation; Benzoate degradation; Fluorobenzoate degradation; Inositol phosphate metabolism; Pyruvate metabolism; Toluene degradation; Chloroalkane and chloroalkene degradation; Naphthalene degradation; Glyoxylate and dicarboxylate metabolism; Nitrotoluene degradation; Methane metabolism; Carbon fixation by Calvin cycle; Other carbon fixation pathways; Vitamin B6 metabolism; Nicotinate and nicotinamide metabolism; Nitrogen metabolism; Sulfur metabolism
